A KEGG organism pathway
Organism: Paenibacillus sp. FSL P4-0081 (Prokaryotes > Bacteria > Bacilli > Paenibacillus)
Projected from a reference pathway through KEGG orthologs, so not all of it need apply to this organism.

Reactions:
L-Glutamate => L-Glutamyl 5-phosphate. ATP + L-Glutamate <=> ADP + L-Glutamyl 5-phosphate (R00239, EC 2.7.2.11). Catalysed by glutamate 5-kinase: P40081_23430.
L-Glutamyl 5-phosphate => L-Glutamate 5-semialdehyde. L-Glutamate 5-semialdehyde + Orthophosphate + NADP+ <=> L-Glutamyl 5-phosphate + NADPH + H+ (R03313, EC 1.2.1.41). Catalysed by glutamate-5-semialdehyde dehydrogenase: proA (P40081_23435).

Name of this pathway: Carbapenem biosynthesis - Paenibacillus sp. FSL P4-0081
KEGG pathway paen00332
Class: Metabolism > Biosynthesis of other secondary metabolites

Carbapenems are broad-spectrum beta-lactam antibiotics, which are often considered as the antibiotics of last resort. A naturally occurring carbapenem, thienamycin, was first discovered in Streptomyces cattleya. This diagram shows how a simple carbapenem, carbapenem-3-carboxylate, is synthesized from malonyl-CoA and pyrroline-5-carboxylate. For structurally complex carbapenems, such as thienamycin, olivanic acid, epi-thienamycin and carbapenems of the OA-6129 group, uncertainty remains about the mechanism and timing for the inversion of the C-5 carbapenam bridgehead, the desaturation of the C-2/C-3 bond and the attachment of the C-2 and C-6 side chains.
